pyruvate fermentation to ethanol III in an organism or community that the file does not name
Subsystem of MGYG000308428.gff (ParkinsonLab/ChickenGIT_modeling), a genome-scale metabolic model of an organism or community that the file does not name. It holds 17 reactions and 2 genes.

- NAD + Ethanol <-> H+ + NADH + Acetaldehyde in the cytosol. Ethanol:NAD+ oxidoreductase (EC 1.1.1.1), encoded by MGYG000308428_51_13287_14435.
- NAD + Glycerol <-> H+ + NADH + D-Glyceraldehyde in the cytosol. Glycerol:NAD+ oxidoreductase (EC 1.1.1.1), encoded by MGYG000308428_51_13287_14435.
- NAD + Retinol <-> H+ + NADH + Retinal in the cytosol. Retinol:NAD+ oxidoreductase (EC 1.1.1.1), encoded by MGYG000308428_51_13287_14435.
- H+ + NADH + Propanal <-> NAD + Optal in the cytosol. Propane-1,3-diol:NAD+ 1-oxidoreductase (EC 1.1.1.202), encoded by MGYG000308428_51_13284_14435.
- NAD + 2-phenylethanol <-> H+ + NADH + alpha-Tolualdehyde in the cytosol. Phenylethylalcohol:NAD+ oxidoreductase (EC 1.1.1.1), encoded by MGYG000308428_51_13287_14435.
- NAD + Tyrosol <-> H+ + NADH + 4-Hydroxyphenylacetaldehyde in the cytosol. 4-Hydroxyphenylethanol:NAD+ oxidoreductase (EC 1.1.1.1), encoded by MGYG000308428_51_13287_14435.
- NAD + 5beta-Cholestane-3alpha,7alpha,26-triol <-> H+ + NADH + 3alpha,7alpha-Dihydroxy-5beta-cholestan-26-al in the cytosol. rxn03282 (EC 1.1.1.1), encoded by MGYG000308428_51_13287_14435.
- NAD + 3,4-Dihydroxyphenylethyleneglycol <-> H+ + NADH + 3,4-Dihydroxymandelaldehyde in the cytosol. 3,4-Dihydroxyphenylethyleneglycol:NAD+ oxidoreductase (EC 1.1.1.1), encoded by MGYG000308428_51_13287_14435.
- NAD + Isoamyl alcohol <-> H+ + NADH + 3-Methylbutanal in the cytosol. 3-Methylbutanol:NAD(P) oxidoreductase (EC 1.1.1.1), encoded by MGYG000308428_51_13287_14435.
- NAD + 1-Naphthalenemethanol <-> H+ + NADH + 1-Naphthaldehyde in the cytosol. 1-hydroxymethylnaphthalene:NAD+ oxidoreductase (EC 1.1.1.1), encoded by MGYG000308428_51_13287_14435.
- NAD + (2-Naphthyl)methanol <-> H+ + NADH + 2-Naphthaldehyde in the cytosol. (2-naphthyl)methanol:NAD+ oxidoreductase (EC 1.1.1.1), encoded by MGYG000308428_51_13287_14435.
- H+ + NADH + Chloral hydrate -> H2O + NAD + Trichloroethanol in the cytosol. Trichloroethanol:NAD+ oxidoreductase (EC 1.1.1.1), encoded by MGYG000308428_51_13287_14435.
- H+ + NADH + Aldophosphamide <-> NAD + Alcophosphamide in the cytosol. alcophosphamide:NAD+ oxidoreductase (EC 1.1.1.1), encoded by MGYG000308428_51_13287_14435.
- NAD + 2-Phenyl-1,3-propanediol monocarbamate <-> H+ + NADH + 3-Carbamoyl-2-phenylpropionaldehyde in the cytosol. 2-phenyl-1,3-propanediol monocarbamate:NAD+ oxidoreductase (EC 1.1.1.1), encoded by MGYG000308428_51_13287_14435.
- NAD + 4-Hydroxy-5-phenyltetrahydro-1,3-oxazin-2-one <-> H+ + NADH + 5-Phenyl-1,3-oxazinane-2,4-dione in the cytosol. 4-hydroxy-5-phenyltetrahydro-1,3-oxazin-2-one:NAD+ oxidoreductase (EC 1.1.1.1), encoded by MGYG000308428_51_13287_14435.
- NAD + trans-3-Chloro-2-propene-1-ol <-> H+ + NADH + 3-Chloroallyl aldehyde in the cytosol. trans-3-Chloro-2-propene-1-ol:NAD+ oxidoreductase (EC 1.1.1.1), encoded by MGYG000308428_51_13287_14435.
- NAD + cis-3-Chloro-2-propene-1-ol <-> H+ + NADH + cis-3-Chloroallyl aldehyde in the cytosol. cis-3-Chloro-2-propene-1-ol:NAD+ oxidoreductase (EC 1.1.1.1), encoded by MGYG000308428_51_13287_14435.

Genes: MGYG000308428_51_13287_14435, MGYG000308428_51_13284_14435